Model Exported from COBRA Toolbox (emilpaulitz/PCM): Pinene, camphor and geraniol degradation
Organism: an organism or community that the file does not name
9 reactions and 9 genes.

reaction | equation | compartment | EC | gene rule | PMID
R06415_EXP_1: 3-isopropylbut-3-enoyl-CoA thioesterase | H2O, water + 3-Isopropylbut-3-enoyl-CoA -> 4 H+, proton + 3-Isopropyl-3-butenoic acid + Coenzyme A | chloroplast | - | ATTul_0_1G15000 | -
R06415_EXP_2: 3-isopropylbut-3-enoyl-CoA thioesterase | H2O, water + 3-Isopropylbut-3-enoyl-CoA -> 4 H+, proton + 3-Isopropyl-3-butenoic acid + Coenzyme A | chloroplast | - | ATTul_0_1G17350 | -
R06415_EXP_3: 3-isopropylbut-3-enoyl-CoA thioesterase | H2O, water + 3-Isopropylbut-3-enoyl-CoA -> 4 H+, proton + 3-Isopropyl-3-butenoic acid + Coenzyme A | chloroplast | - | ATTul_0_1G40930 | -
R06415_EXP_4: 3-isopropylbut-3-enoyl-CoA thioesterase | H2O, water + 3-Isopropylbut-3-enoyl-CoA -> 4 H+, proton + 3-Isopropyl-3-butenoic acid + Coenzyme A | chloroplast | - | ATTul_0_1G40950 | -
R06415_EXP_5: 3-isopropylbut-3-enoyl-CoA thioesterase | H2O, water + 3-Isopropylbut-3-enoyl-CoA -> 4 H+, proton + 3-Isopropyl-3-butenoic acid + Coenzyme A | chloroplast | - | ATTul_0_1G61110 | -
R06415_EXP_6: 3-isopropylbut-3-enoyl-CoA thioesterase | H2O, water + 3-Isopropylbut-3-enoyl-CoA -> 4 H+, proton + 3-Isopropyl-3-butenoic acid + Coenzyme A | chloroplast | - | ATTul_0_1G61140 | -
R06415_EXP_7: 3-isopropylbut-3-enoyl-CoA thioesterase | H2O, water + 3-Isopropylbut-3-enoyl-CoA -> 4 H+, proton + 3-Isopropyl-3-butenoic acid + Coenzyme A | chloroplast | - | ATTul_0_2G30400 | -
R06415_EXP_8: 3-isopropylbut-3-enoyl-CoA thioesterase | H2O, water + 3-Isopropylbut-3-enoyl-CoA -> 4 H+, proton + 3-Isopropyl-3-butenoic acid + Coenzyme A | chloroplast | - | ATTul_0_3G34040 | -
R10021: 5-exo-hydroxycamphor:NAD+ oxidoreductase | (+)-exo-5-Hydroxycamphor + Nicotinamide adenine dinucleotide -> Nicotinamide adenine dinucleotide - reduced + H+, proton + (+)-Bornane-2,5-dione | chloroplast | - | ATTul_0_1G32630 | -

Genes: ATTul_0_1G15000, ATTul_0_1G17350, ATTul_0_1G40930, ATTul_0_1G40950, ATTul_0_1G61110, ATTul_0_1G61140, ATTul_0_2G30400, ATTul_0_3G34040, ATTul_0_1G32630